A KEGG organism pathway
Organism: Geobacillus sp. WCH70 (Prokaryotes > Bacteria > Bacilli > Geobacillus)
The steps and any description are KEGG's general ones. This genome's genes are matched to them by orthology.

Reactions
L-Aspartate => 4-Phospho-L-aspartate. ATP + L-Aspartate <=> ADP + 4-Phospho-L-aspartate (R00480, EC 2.7.2.4). Catalysed by aspartate kinase: GWCH70_2609, GWCH70_3141, GWCH70_1169.
Sulfate => Adenylyl sulfate. ATP + Sulfate <=> Diphosphate + Adenylyl sulfate (R00529, EC 2.7.7.4). Catalysed by sulfate adenylyltransferase: GWCH70_0412.
Pyruvate + L-Aspartate 4-semialdehyde => (2S,4S)-4-Hydroxy-2,3,4,5-tetrahydrodipicolinate. L-Aspartate 4-semialdehyde + Pyruvate <=> (2S,4S)-4-Hydroxy-2,3,4,5-tetrahydrodipicolinate + H2O (R10147, EC 4.3.3.7). Catalysed by 4-hydroxy-tetrahydrodipicolinate synthase: GWCH70_1170.
(2S,4S)-4-Hydroxy-2,3,4,5-tetrahydrodipicolinate => 2,3,4,5-Tetrahydrodipicolinate. 2,3,4,5-Tetrahydrodipicolinate + NAD+ + H2O <=> (2S,4S)-4-Hydroxy-2,3,4,5-tetrahydrodipicolinate + NADH + H+ (R04198, EC 1.17.1.8). Catalysed by 4-hydroxy-tetrahydrodipicolinate reductase: GWCH70_2124.
(2S,4S)-4-Hydroxy-2,3,4,5-tetrahydrodipicolinate => 2,3,4,5-Tetrahydrodipicolinate. 2,3,4,5-Tetrahydrodipicolinate + NADP+ + H2O <=> (2S,4S)-4-Hydroxy-2,3,4,5-tetrahydrodipicolinate + NADPH + H+ (R04199, EC 1.17.1.8). Catalysed by 4-hydroxy-tetrahydrodipicolinate reductase: GWCH70_2124.

Other genes on the map
GWCH70_1168: aspartate-semialdehyde dehydrogenase [K00133; EC 1.2.1.11]

The pathway described above: Monobactam biosynthesis - Geobacillus sp. WCH70
KEGG pathway gwc00261
Class: Metabolism > Biosynthesis of other secondary metabolites
